Treponema_bryantii_NK4A124_[TrebryNK4A124_FD]-draft (thh32/MiMiC2): L-citrulline biosynthesis
Organism: Treponema bryantii NK4A124
10 reactions and 7 genes.

- H2O + L-Glutamine => L-Glutamate + NH3 in the cytosol. L-Glutamine amidohydrolase (EC 6.3.5.5, 2.7.2.9), encoded by (scaffold00010_14057_16834 or scaffold00012_17893_14648) and scaffold00010_12823_14007.
- 2-Oxoglutarate + Ornithine <=> L-Glutamate + L-Glutamate5-semialdehyde in the cytosol. L-Ornithine:2-oxo-acid aminotransferase (EC 2.6.1.13), no gene assigned.
- 2-Oxoglutarate + N2-Succinyl-L-ornithine <=> L-Glutamate + N-Succinyl-L-glutamate 5-semialdehyde in the cytosol. Ornithine ketoacid aminotransferase (EC 2.6.1.13), no gene assigned.
- H2O + L-Arginine => Ornithine + Urea in the cytosol. L-Arginine amidinohydrolase (EC 3.5.3.1), encoded by scaffold00013_22155_21262.
- 2-Oxoglutarate + Ornithine => H+ + H2O + L-Glutamate + 3,4-Dihydro-2H-Pyrrole-2-carboxylate in the cytosol. L-ornithine:2-oxoglutarate aminotransferase (EC 2.6.1.13), no gene assigned.
- Ornithine + Carbamoylphosphate <=> H+ + Phosphate + Citrulline in the cytosol. Carbamoyl-phosphate:L-ornithine carbamoyltransferase (EC 2.1.3.3), encoded by scaffold00001_279726_278776.
- 2-Oxoglutarate + Ornithine => H+ + H2O + L-Glutamate + 1-Pyrroline-5-carboxylate in the cytosol. L-ornithine:2-oxoglutarate aminotransferase (EC 2.6.1.13), no gene assigned.
- H+ + NADPH + L-Glutamyl 5-phosphate => Phosphate + L-Glutamate5-semialdehyde + NADP in the cytosol. L-glutamate-5-semialdehyde:NADP+ 5-oxidoreductase (phosphorylating) (EC 1.2.1.41), encoded by scaffold00012_31881_30604.
- NADPH + L-Glutamyl 1-phosphate => Phosphate + NADP + L-Glutamate1-semialdehyde in the cytosol. (S)-4-Amino-5-oxopentanoate:NADP+ 5-oxidoreductase (EC 1.2.1.41), encoded by scaffold00012_31881_30604.
- L-Proline + Ubiquinone-8 => H+ + 1-Pyrroline-5-carboxylate + Ubiquinol-8 in the cytosol. proline oxidase (EC 1.5.1.2), encoded by scaffold00010_149431_148649.